AGORA2 Moraxella catarrhalis BC8: Urea cycle
Organism: Moraxella catarrhalis BC8
6 reactions and 8 genes.
Reactions are grouped by the subsystem they have in other AGORA2 strains.

reaction | equation | compartment | EC | gene rule | PMID
N-acetylglutamate synthase | Acetyl-CoA + L-glutamate → N-acetyl-L-glutamate(2-) + Coenzyme A + proton | cytoplasm | 2.3.1.1 | 857574.3.334_1.peg | -
N-acetyl-g-glutamyl-phosphate reductase | 2-acetamido-5-oxopentanoate + Nicotinamide adenine dinucleotide phosphate + hydrogenphosphate ⇌ N-acetyl-L-gamma-glutamyl phosphate(3-) + proton + Nicotinamide adenine dinucleotide phosphate - reduced | cytoplasm | 1.2.1.38 | 857574.3.51_5.peg | -
Arginase | L-arginine + Water → Ornithine + Urea | cytoplasm | 3.5.3.1 | rocF [WP_003662279.1] or E9U_RS02095 | -
ornithine carbamoyltransferase | Carbamoyl phosphate + Ornithine ⇌ L-citrulline + proton + hydrogenphosphate | cytoplasm | 2.1.3.3 | 857574.3.750_21.peg | -
Ornithine Decarboxylase | proton + Ornithine → Carbon dioxide + Putrescine | cytoplasm | 4.1.1.17 | DQN50_RS00045 [WP_003664140.1] or lysA [WP_003657739.1] or E9U_RS02310 | -
L-Glutamate 5-Semialdehyde Dehydratase (Spontaneous) | L-Glutamate 5-semialdehyde → 1-Pyrroline-5-carboxylate + Water + proton | cytoplasm | - | - | -